Bile acid metabolism in Bifidobacterium breve MCC 1605
Subsystem of AGORA2 Bifidobacterium breve MCC 1605, a genome-scale metabolic model of Bifidobacterium breve MCC 1605, version 2.01. It holds 7 reactions.

- glycochenodeoxycholate + H2O → chenodeoxycholate + Glycine + H+ in the extracellular space. Glycochenodeoxycholate hydrolysis by bile salt hydrolase (EC 3.5.1.24), no gene assigned.
- glycocholate + H2O → Cholate + Glycine + H+ in the extracellular space. Glycocholate hydrolysis by bile salt hydrolase (EC 3.5.1.24), no gene assigned.
- Glycodeoxycholic Acid + H2O → deoxycholic acid + Glycine + H+ in the extracellular space. Glycodeoxycholate hydrolysis by bile salt hydrolase (EC 3.5.1.24), no gene assigned.
- H2O + taurochenodeoxycholate → chenodeoxycholate + H+ + Taurine in the extracellular space. Taurochenodeoxycholate hydrolysis by bile salt hydrolase (EC 3.5.1.24, EC 3.5.1.74), no gene assigned.
- H2O + taurocholate → Cholate + H+ + Taurine in the extracellular space. Taurocholate hydrolysis by bile salt hydrolase (EC 3.5.1.24), no gene assigned.
- H2O + Taurodeoxycholic acid → deoxycholic acid + Taurine in the extracellular space. Taurodeoxycholate hydrolysis by bile salt hydrolase (EC 3.5.1.24), no gene assigned.
- taurolithocholate + H2O → lithocholate + Taurine in the extracellular space. Taurolithocholate hydrolysis by bile salt hydrolase (EC 3.5.1.24), no gene assigned.